One subsystem of AGORA2 Bacillus cereus HuA2 3, a genome-scale metabolic model of Bacillus cereus HuA2 3, version 2.01: 10 reactions and 26 genes.

reaction | equation | compartment | EC | gene rule | PMID
2,3-diaminopropanoate ammonia-lyase | 2,3-diaminopropionate + H2O <=> 2 Ammonium + Pyruvate | cytosol | - | WP_000634737.1 | -
B-alanine-pyruvate aminotransferase | beta-alanine + Pyruvate <=> L-alanine + 3-oxopropanoate | cytosol | 2.6.1.18 | WP_000648376.1 or WP_002040014.1 | -
N-(D-1-carboxyethyl)-beta-alanine:NAD+ oxidoreductase(beta-alanine-forming) | beta-Alanopine + H2O + NAD+ <=> beta-alanine + H+ + NADH + Pyruvate | cytosol | - | IG5_RS15245 or WP_000637202.1 or IG5_RS05805 or IG5_RS07280 | -
N-Acetyl-beta-alanine amidohydrolase | H2O + N-Acetyl-beta-alanine <=> Acetate + beta-alanine | cytosol | - | WP_000856951.1 or IG5_RS24415 | -
3-Hydroxyisobutyryl-Coenzyme A Hydrolase | 3-hydroxypropanoyl-CoA(4-) + H2O => 3-hydroxypropionate + CoA + H+ | cytosol | 3.1.2.4 | IG5_RS15735 or WP_000138562.1 | -
Aminobutyraldehyde Dehydrogenase | 4-Aminobutanal + H2O + NAD+ => 4-Aminobutanoate + 2 H+ + NADH | cytosol | 1.2.1.-, 1.2.1.19, 1.2.1.3 | (IG5_RS21470 or WP_000028365.1 or WP_000227308.1 or IG5_RS09215 or IG5_RS10705 or WP_000716471.1) or (WP_000039425.1 or WP_000414844.1 or IG5_RS16130 or IG5_RS23105) | -
4-Aminobutyraldehyde:nad[c]+ oxidoreductase | 4-Aminobutanal + H2O + NADP+ <=> 4-Aminobutanoate + 2 H+ + NADPH | cytosol | 1.2.1.3 | WP_000227308.1 or WP_000028365.1 or IG5_RS21470 or WP_000716471.1 or IG5_RS09215 or IG5_RS10705 | -
Aspartate 1-Decarboxylase | L-aspartate + H+ => beta-alanine + CO2 | cytosol | 4.1.1.11, 4.1.1.15 | 1053202.3.2415.peg | -
beta-Alanyl-CoA cmmonia-lyase | beta-Alanyl-CoA <=> H+ + Ammonium + acryloyl-CoA(4-) | cytosol | - | IG5_RS21445 or WP_000813956.1 or IG5_RS27235 or WP_000041284.1 | -
Beta-Aminopropion Aldehyde:NAD+ Oxidoreductase | beta-Aminopropion aldehyde + H2O + NAD+ => beta-alanine + 2 H+ + NADH | cytosol | - | WP_000716471.1 or IG5_RS10705 or IG5_RS09215 or WP_000227308.1 or WP_000028365.1 or IG5_RS21470 | -

Genes: WP_000634737.1, IG5_RS15735, WP_000138562.1, IG5_RS21470, WP_000028365.1, WP_000227308.1, IG5_RS09215, IG5_RS10705, WP_000716471.1, WP_000039425.1, WP_000414844.1, IG5_RS16130, IG5_RS23105, WP_000648376.1, WP_002040014.1, 1053202.3.2415.peg, IG5_RS21445, WP_000813956.1, IG5_RS27235, WP_000041284.1, IG5_RS15245, WP_000637202.1, IG5_RS05805, IG5_RS07280, WP_000856951.1, IG5_RS24415

Subsystem: Beta-alanine metabolism